v4.1.2 (JBiaggi/GECKO): Fatty acid metabolism (part 1 of 3)
Organism: Yarrowia lipolytica
204 reactions and 33 genes.

1. acetyl-CoA C-acyltransferase (palmitoyl-CoA) (y000100), EC 2.3.1.16
   0.808164 prot_Q05493 [cytoplasm] + 3-oxooctadecanoyl-CoA [peroxisome] + CoA [peroxisome] => acetyl-CoA [peroxisome] + palmitoyl-CoA [peroxisome]
   Genes: YALI0E18568g
   Note: Reaction included due to orthology and bidirectional BLAST with S. cerevisiae gene, added by getModelFromHomology

2. acyl-CoA oxidase (hexadecanoyl-CoA) (y000123), EC 1.3.3.6
   0.277813 prot_O74936 [cytoplasm] + oxygen [peroxisome] + palmitoyl-CoA [peroxisome] => hexadec-2-enoyl-CoA [peroxisome] + hydrogen peroxide [peroxisome]
   Genes: YALI0D24750g

3. fatty-acid--CoA ligase (hexadecanoate) (reversible) (y000402_REV), EC 6.2.1.3
   27.7119 prot_Q6C5Q8 [cytoplasm] + AMP [peroxisome] + diphosphate [peroxisome] + palmitoyl-CoA [peroxisome] => ATP [peroxisome] + CoA [peroxisome] + palmitate [peroxisome]
   Genes: YALI0E16016g
   KEGG R01280
   Note: Reaction included due to orthology with S. cerevisiae gene

4. fatty-acid--CoA ligase (hexadecanoate) (y000402), EC 6.2.1.3
   30.8612 prot_Q6C5Q8 [cytoplasm] + ATP [peroxisome] + CoA [peroxisome] + palmitate [peroxisome] => AMP [peroxisome] + diphosphate [peroxisome] + palmitoyl-CoA [peroxisome]
   Genes: YALI0E16016g
   KEGG R01280
   Note: Reaction included due to orthology with S. cerevisiae gene

5. acetyl-CoA C-acyltransferase (tetracosanoyl-CoA) (y000101), EC 2.3.1.16
   0.808164 prot_Q05493 [cytoplasm] + 3-oxohexacosanoyl-CoA [peroxisome] + CoA [peroxisome] => acetyl-CoA [peroxisome] + tetracosanoyl-CoA [peroxisome]
   Genes: YALI0E18568g
   Note: Reaction included due to orthology and bidirectional BLAST with S. cerevisiae gene, added by getModelFromHomology

6. acyl-CoA oxidase (tetracosanoyl-CoA) (y002241_EXP_1), EC 1.3.3.6
   2.49909 prot_O74934 [cytoplasm] + oxygen [peroxisome] + tetracosanoyl-CoA [peroxisome] => hydrogen peroxide [peroxisome] + trans-tetracos-2-enoyl-CoA [peroxisome]
   Genes: YALI0E32835g
   Evidence: PMID 12697341
   Note: POX2, POX4, POX5

7. acyl-CoA oxidase (tetracosanoyl-CoA) (y002241_EXP_2), EC 1.3.3.6
   2.50977 prot_Q6C6T0 [cytoplasm] + oxygen [peroxisome] + tetracosanoyl-CoA [peroxisome] => hydrogen peroxide [peroxisome] + trans-tetracos-2-enoyl-CoA [peroxisome]
   Genes: YALI0E06567g
   Evidence: PMID 12697341
   Note: POX2, POX4, POX5

8. acyl-CoA oxidase (tetracosanoyl-CoA) (y002241_EXP_3), EC 1.3.3.6
   2.52264 prot_O74936 [cytoplasm] + oxygen [peroxisome] + tetracosanoyl-CoA [peroxisome] => hydrogen peroxide [peroxisome] + trans-tetracos-2-enoyl-CoA [peroxisome]
   Genes: YALI0D24750g
   Evidence: PMID 12697341
   Note: POX2, POX4, POX5

9. acyl-CoA oxidase (tetracosanoyl-CoA) (y002241_EXP_4), EC 1.3.3.6
   2.53363 prot_F2Z630 [cytoplasm] + oxygen [peroxisome] + tetracosanoyl-CoA [peroxisome] => hydrogen peroxide [peroxisome] + trans-tetracos-2-enoyl-CoA [peroxisome]
   Genes: YALI0C23859g
   Evidence: PMID 12697341
   Note: POX2, POX4, POX5

10. acyl-CoA oxidase (tetracosanoyl-CoA) (y002241_EXP_5), EC 1.3.3.6
   2.56409 prot_F2Z627 [cytoplasm] + oxygen [peroxisome] + tetracosanoyl-CoA [peroxisome] => hydrogen peroxide [peroxisome] + trans-tetracos-2-enoyl-CoA [peroxisome]
   Genes: YALI0E27654g
   Evidence: PMID 12697341
   Note: POX2, POX4, POX5

11. acyl-CoA oxidase (tetracosanoyl-CoA) (y002241_EXP_6), EC 1.3.3.6
   2.54466 prot_O74935 [cytoplasm] + oxygen [peroxisome] + tetracosanoyl-CoA [peroxisome] => hydrogen peroxide [peroxisome] + trans-tetracos-2-enoyl-CoA [peroxisome]
   Genes: YALI0F10857g
   Evidence: PMID 12697341
   Note: POX2, POX4, POX5

12. acetyl-CoA C-acyltransferase (myristoyl-CoA) (y000102), EC 2.3.1.16
   0.808164 prot_Q05493 [cytoplasm] + 3-oxopalmitoyl-CoA [peroxisome] + CoA [peroxisome] => acetyl-CoA [peroxisome] + myristoyl-CoA [peroxisome]
   Genes: YALI0E18568g
   KEGG R03991
   Note: Reaction included due to orthology and bidirectional BLAST with S. cerevisiae gene, added by getModelFromHomology

13. acyl-CoA oxidase (tetradecanoyl-CoA) (y000125), EC 1.3.3.6
   2.52264 prot_O74936 [cytoplasm] + myristoyl-CoA [peroxisome] + oxygen [peroxisome] => hydrogen peroxide [peroxisome] + trans-tetradec-2-enoyl-CoA [peroxisome]
   Genes: YALI0D24750g

14. fatty-acid--CoA ligase (tetradecanoate) (reversible) (y000412_REV), EC 6.2.1.3
   27.5638 prot_Q6C5Q8 [cytoplasm] + AMP [peroxisome] + diphosphate [peroxisome] + myristoyl-CoA [peroxisome] => ATP [peroxisome] + CoA [peroxisome] + myristate [peroxisome]
   Genes: YALI0E16016g
   Note: Reaction included due to orthology with S. cerevisiae gene

15. fatty-acid--CoA ligase (tetradecanoate) (y000412), EC 6.2.1.3
   31.7443 prot_Q6C5Q8 [cytoplasm] + ATP [peroxisome] + CoA [peroxisome] + myristate [peroxisome] => AMP [peroxisome] + diphosphate [peroxisome] + myristoyl-CoA [peroxisome]
   Genes: YALI0E16016g
   Note: Reaction included due to orthology with S. cerevisiae gene

16. acetyl-CoA C-acetyltransferase (y000103_EXP_1), EC 2.3.1.9
   2.24761e-06 prot_Q6CFB6 + 2 acetyl-CoA => acetoacetyl-CoA + CoA  (cytoplasm)
   Genes: YALI0B08536g

17. acetyl-CoA C-acetyltransferase (y000103_EXP_2), EC 2.3.1.9
   2.29761e-06 prot_Q6L8K7 + 2 acetyl-CoA => acetoacetyl-CoA + CoA  (cytoplasm)
   Genes: YALI0E11099g

18. acetyl-CoA C-acetyltransferase (y000104_EXP_1), EC 2.3.1.9
   2.24761e-06 prot_Q6CFB6 [cytoplasm] + 2 acetyl-CoA [mitochondrion] => acetoacetyl-CoA [mitochondrion] + CoA [mitochondrion]
   Genes: YALI0B08536g

19. acetyl-CoA C-acetyltransferase (y000104_EXP_2), EC 2.3.1.9
   2.29761e-06 prot_Q6L8K7 [cytoplasm] + 2 acetyl-CoA [mitochondrion] => acetoacetyl-CoA [mitochondrion] + CoA [mitochondrion]
   Genes: YALI0E11099g

20. acetyl-CoA C-acyltransferase (lauroyl-CoA) (y000105), EC 2.3.1.16
   0.808164 prot_Q05493 [cytoplasm] + 3-oxotetradecanoyl-CoA [peroxisome] + CoA [peroxisome] => acetyl-CoA [peroxisome] + lauroyl-CoA [peroxisome]
   Genes: YALI0E18568g
   KEGG R03858
   Note: Reaction included due to orthology and bidirectional BLAST with S. cerevisiae gene, added by getModelFromHomology

21. acyl-CoA oxidase (dodecanoyl-CoA) (y000121), EC 1.3.3.6
   2.52264 prot_O74936 [cytoplasm] + lauroyl-CoA [peroxisome] + oxygen [peroxisome] => hydrogen peroxide [peroxisome] + trans-dodec-2-enoyl-CoA [peroxisome]
   Genes: YALI0D24750g

22. fatty-acid--CoA ligase (dodecanoate) (reversible) (y000400_REV), EC 6.2.1.3
   27.4004 prot_Q6C5Q8 [cytoplasm] + AMP [peroxisome] + diphosphate [peroxisome] + lauroyl-CoA [peroxisome] => ATP [peroxisome] + CoA [peroxisome] + laurate [peroxisome]
   Genes: YALI0E16016g
   Note: Reaction included due to orthology with S. cerevisiae gene

23. fatty-acid--CoA ligase (dodecanoate) (y000400), EC 6.2.1.3
   29.1961 prot_Q6C5Q8 [cytoplasm] + ATP [peroxisome] + CoA [peroxisome] + laurate [peroxisome] => AMP [peroxisome] + diphosphate [peroxisome] + lauroyl-CoA [peroxisome]
   Genes: YALI0E16016g
   Note: Reaction included due to orthology with S. cerevisiae gene

24. acetyl-CoA C-acyltransferase (octanoyl-CoA) (y000106), EC 2.3.1.16
   0.808164 prot_Q05493 [cytoplasm] + 3-oxodecanoyl-CoA [peroxisome] + CoA [peroxisome] => acetyl-CoA [peroxisome] + octanoyl-CoA [peroxisome]
   Genes: YALI0E18568g
   KEGG R03778
   Note: Reaction included due to orthology and bidirectional BLAST with S. cerevisiae gene, added by getModelFromHomology

25. fatty-acid--CoA ligase (octanoate) (reversible) (y000410_REV), EC 6.2.1.3
   27.0233 prot_Q6C5Q8 [cytoplasm] + AMP [peroxisome] + diphosphate [peroxisome] + octanoyl-CoA [peroxisome] => ATP [peroxisome] + CoA [peroxisome] + octanoate [peroxisome]
   Genes: YALI0E16016g
   Note: Reaction included due to orthology with S. cerevisiae gene

26. fatty-acid--CoA ligase (octanoate) (y000410), EC 6.2.1.3
   29.495 prot_Q6C5Q8 [cytoplasm] + ATP [peroxisome] + CoA [peroxisome] + octanoate [peroxisome] => AMP [peroxisome] + diphosphate [peroxisome] + octanoyl-CoA [peroxisome]
   Genes: YALI0E16016g
   Note: Reaction included due to orthology with S. cerevisiae gene

27. acyl-CoA oxidase (octanoyl-CoA) (y002238_EXP_1), EC 1.3.3.6
   6.2448 prot_O74936 [cytoplasm] + octanoyl-CoA [peroxisome] + oxygen [peroxisome] => hydrogen peroxide [peroxisome] + trans-oct-2-enoyl-CoA [peroxisome]
   Genes: YALI0D24750g
   Evidence: PMID 12697341
   Note: POX3, POX4, POX5

28. acyl-CoA oxidase (octanoyl-CoA) (y002238_EXP_2), EC 1.3.3.6
   octanoyl-CoA + oxygen => hydrogen peroxide + trans-oct-2-enoyl-CoA  (peroxisome)
   Genes: YALI0D27654g
   Evidence: PMID 12697341
   Note: POX3, POX4, POX5

29. acyl-CoA oxidase (octanoyl-CoA) (y002238_EXP_3), EC 1.3.3.6
   6.27201 prot_F2Z630 [cytoplasm] + octanoyl-CoA [peroxisome] + oxygen [peroxisome] => hydrogen peroxide [peroxisome] + trans-oct-2-enoyl-CoA [peroxisome]
   Genes: YALI0C23859g
   Evidence: PMID 12697341
   Note: POX3, POX4, POX5

30. acetyl-CoA C-acyltransferase (decanoyl-CoA) (y000107), EC 2.3.1.16
   0.808164 prot_Q05493 [cytoplasm] + 3-oxolauroyl-CoA [peroxisome] + CoA [peroxisome] => acetyl-CoA [peroxisome] + decanoyl-CoA [peroxisome]
   Genes: YALI0E18568g
   KEGG R04742
   Note: Reaction included due to orthology and bidirectional BLAST with S. cerevisiae gene, added by getModelFromHomology

31. acyl-CoA oxidase (decanoyl-CoA) (y000120), EC 1.3.3.6
   14.163 prot_O74936 [cytoplasm] + decanoyl-CoA [peroxisome] + oxygen [peroxisome] => hydrogen peroxide [peroxisome] + trans-dec-2-enoyl-CoA [peroxisome]
   Genes: YALI0D24750g

32. fatty-acid--CoA ligase (decanoate) (reversible) (y000399_REV), EC 6.2.1.3
   27.2222 prot_Q6C5Q8 [cytoplasm] + AMP [peroxisome] + decanoyl-CoA [peroxisome] + diphosphate [peroxisome] => ATP [peroxisome] + CoA [peroxisome] + decanoate [peroxisome]
   Genes: YALI0E16016g
   Note: Reaction included due to orthology with S. cerevisiae gene

33. fatty-acid--CoA ligase (decanoate) (y000399), EC 6.2.1.3
   29.5421 prot_Q6C5Q8 [cytoplasm] + ATP [peroxisome] + CoA [peroxisome] + decanoate [peroxisome] => AMP [peroxisome] + decanoyl-CoA [peroxisome] + diphosphate [peroxisome]
   Genes: YALI0E16016g
   Note: Reaction included due to orthology with S. cerevisiae gene

34. acetyl-Coa carboxylase (y000108), EC 6.3.4.14, 6.4.1.2
   2.31741 prot_Q6CC91 [cytoplasm] + acetyl-CoA [mitochondrion] + ATP [mitochondrion] + bicarbonate [mitochondrion] => ADP [mitochondrion] + H+ [mitochondrion] + malonyl-CoA [mitochondrion] + phosphate [mitochondrion]
   Genes: YALI0C11407g
   Evidence: PMID 14761959
   KEGG R00742
   Note: Reaction included due to bidirectional BLAST with S. cerevisiae gene, added by getModelFromHomology

35. malonyl-CoA-ACP transacylase (y000721_EXP_1), EC 2.3.1.39
   0.390526 prot_Q6BZV1 [cytoplasm] + 0.107641 prot_Q6C926 [cytoplasm] + 0.368364 prot_Q6CBE4 [cytoplasm] + 0.311795 prot_Q6CGI2 [cytoplasm] + malonyl-CoA [mitochondrion] + ACP1 [mitochondrion] => carboxyacetyl-ACP [mitochondrion] + CoA [mitochondrion]
   Genes: YALI0F30679g and YALI0A19096g and YALI0C19624g and YALI0D14850g
   Evidence: PMID 15387819
   KEGG R01626
   Note: Reaction curated in iYali4.0

36. malonyl-CoA-ACP transacylase (reversible) (y000721_REV_EXP_1), EC 2.3.1.39
   0.177422 prot_Q6BZV1 [cytoplasm] + 0.0489032 prot_Q6C926 [cytoplasm] + 0.167354 prot_Q6CBE4 [cytoplasm] + 0.141653 prot_Q6CGI2 [cytoplasm] + carboxyacetyl-ACP [mitochondrion] + CoA [mitochondrion] => malonyl-CoA [mitochondrion] + ACP1 [mitochondrion]
   Genes: YALI0F30679g and YALI0A19096g and YALI0C19624g and YALI0D14850g
   Evidence: PMID 15387819
   KEGG R01626
   Note: Reaction curated in iYali4.0

37. malonyl-CoA-ACP transacylase (y000721_EXP_2), EC 2.3.1.39
   0.0751472 prot_Q6BZY3 [cytoplasm] + 0.0922972 prot_Q6C5F2 [cytoplasm] + 0.0400806 prot_Q6C7X2 [cytoplasm] + malonyl-CoA [mitochondrion] + ACP1 [mitochondrion] => carboxyacetyl-ACP [mitochondrion] + CoA [mitochondrion]
   Genes: YALI0D24629g and YALI0F29975g and YALI0E18590g
   Evidence: PMID 15387819
   KEGG R01626
   Note: Reaction curated in iYali4.0

38. malonyl-CoA-ACP transacylase (reversible) (y000721_REV_EXP_2), EC 2.3.1.39
   0.00475615 prot_Q6BZY3 [cytoplasm] + 0.0058416 prot_Q6C5F2 [cytoplasm] + 0.00253674 prot_Q6C7X2 [cytoplasm] + carboxyacetyl-ACP [mitochondrion] + CoA [mitochondrion] => malonyl-CoA [mitochondrion] + ACP1 [mitochondrion]
   Genes: YALI0D24629g and YALI0F29975g and YALI0E18590g
   Evidence: PMID 15387819
   KEGG R01626
   Note: Reaction curated in iYali4.0

39. B-ketoacyl-ACP synthase (acetoacetyl-ACP) (y002142_EXP_1), EC 2.3.1.41
   258.186 prot_Q6BZV1 [cytoplasm] + 71.1643 prot_Q6C926 [cytoplasm] + acetyl-ACP [mitochondrion] + carboxyacetyl-ACP [mitochondrion] + H+ [mitochondrion] => CO2 [mitochondrion] + ACP1 [mitochondrion] + acetoacetyl-ACP [mitochondrion]
   Genes: YALI0F30679g and YALI0D14850g
   Evidence: PMID 8412701
   Note: Reaction included due to orthology and bidirectional BLAST with S. cerevisiae gene, added by getModelFromHomology, manual curated grRules

40. 3-oxoacyl-ACP reductase (3-hydroxybutanoyl-ACP) (y002145_EXP_1), EC 1.1.1.100
   0.0682009 prot_Q6CBC8 [cytoplasm] + H+ [mitochondrion] + NADPH [mitochondrion] + acetoacetyl-ACP [mitochondrion] => NADP(+) [mitochondrion] + 3-hydroxybutanoyl-ACP [mitochondrion]
   Genes: YALI0C19965g
   Evidence: PMID 9388293
   Note: Reaction included due to orthology with S. cerevisiae gene, added by getModelFromHomology

41. 3-oxoacyl-ACP reductase (3-hydroxybutanoyl-ACP) (y002145_EXP_2), EC 1.1.1.100
   0.0621702 prot_Q6CA49 [cytoplasm] + H+ [mitochondrion] + NADPH [mitochondrion] + acetoacetyl-ACP [mitochondrion] => NADP(+) [mitochondrion] + 3-hydroxybutanoyl-ACP [mitochondrion]
   Genes: YALI0D05929g
   Evidence: PMID 9388293
   Note: Reaction included due to orthology with S. cerevisiae gene, added by getModelFromHomology

42. 3-oxoacyl-ACP reductase (3-hydroxybutanoyl-ACP) (y002145_EXP_3), EC 1.1.1.100
   0.0639551 prot_Q6BZY3 [cytoplasm] + H+ [mitochondrion] + NADPH [mitochondrion] + acetoacetyl-ACP [mitochondrion] => NADP(+) [mitochondrion] + 3-hydroxybutanoyl-ACP [mitochondrion]
   Genes: YALI0F29975g
   Evidence: PMID 9388293
   Note: Reaction included due to orthology with S. cerevisiae gene, added by getModelFromHomology

43. B-ketoacyl-ACP synthase (acetoacetyl-ACP) (y002142_EXP_2), EC 2.3.1.41
   258.186 prot_Q6BZV1 [cytoplasm] + 85.2778 prot_Q6C7X2 [cytoplasm] + acetyl-ACP [mitochondrion] + carboxyacetyl-ACP [mitochondrion] + H+ [mitochondrion] => CO2 [mitochondrion] + ACP1 [mitochondrion] + acetoacetyl-ACP [mitochondrion]
   Genes: YALI0F30679g and YALI0D24629g
   Evidence: PMID 8412701
   Note: Reaction included due to orthology and bidirectional BLAST with S. cerevisiae gene, added by getModelFromHomology, manual curated grRules

44. B-ketoacyl-ACP synthase (3-oxo-hexanoyl-ACP) (y002143_EXP_1), EC 2.3.1.41
   258.186 prot_Q6BZV1 [cytoplasm] + 71.1643 prot_Q6C926 [cytoplasm] + carboxyacetyl-ACP [mitochondrion] + H+ [mitochondrion] + butanoyl-ACP [mitochondrion] => CO2 [mitochondrion] + ACP1 [mitochondrion] + 3-oxo-hexanoyl-ACP [mitochondrion]
   Genes: YALI0F30679g and YALI0D14850g
   Evidence: PMID 8412701
   Note: Reaction included due to orthology and bidirectional BLAST with S. cerevisiae gene, added by getModelFromHomology, manual curated grRules

45. 3-oxoacyl-ACP reductase (3-hydroxyhexanoyl-ACP) (y002146_EXP_1), EC 1.1.1.100
   0.0682009 prot_Q6CBC8 [cytoplasm] + H+ [mitochondrion] + NADPH [mitochondrion] + 3-oxo-hexanoyl-ACP [mitochondrion] => NADP(+) [mitochondrion] + 3-hydroxyhexanoyl-ACP [mitochondrion]
   Genes: YALI0C19965g
   Evidence: PMID 9388293
   Note: Reaction included due to orthology with S. cerevisiae gene, added by getModelFromHomology

46. 3-oxoacyl-ACP reductase (3-hydroxyhexanoyl-ACP) (y002146_EXP_2), EC 1.1.1.100
   0.0621702 prot_Q6CA49 [cytoplasm] + H+ [mitochondrion] + NADPH [mitochondrion] + 3-oxo-hexanoyl-ACP [mitochondrion] => NADP(+) [mitochondrion] + 3-hydroxyhexanoyl-ACP [mitochondrion]
   Genes: YALI0D05929g
   Evidence: PMID 9388293
   Note: Reaction included due to orthology with S. cerevisiae gene, added by getModelFromHomology

47. 3-oxoacyl-ACP reductase (3-hydroxyhexanoyl-ACP) (y002146_EXP_3), EC 1.1.1.100
   0.0639551 prot_Q6BZY3 [cytoplasm] + H+ [mitochondrion] + NADPH [mitochondrion] + 3-oxo-hexanoyl-ACP [mitochondrion] => NADP(+) [mitochondrion] + 3-hydroxyhexanoyl-ACP [mitochondrion]
   Genes: YALI0F29975g
   Evidence: PMID 9388293
   Note: Reaction included due to orthology with S. cerevisiae gene, added by getModelFromHomology

48. B-ketoacyl-ACP synthase (3-oxo-hexanoyl-ACP) (y002143_EXP_2), EC 2.3.1.41
   258.186 prot_Q6BZV1 [cytoplasm] + 85.2778 prot_Q6C7X2 [cytoplasm] + carboxyacetyl-ACP [mitochondrion] + H+ [mitochondrion] + butanoyl-ACP [mitochondrion] => CO2 [mitochondrion] + ACP1 [mitochondrion] + 3-oxo-hexanoyl-ACP [mitochondrion]
   Genes: YALI0F30679g and YALI0D24629g
   Evidence: PMID 8412701
   Note: Reaction included due to orthology and bidirectional BLAST with S. cerevisiae gene, added by getModelFromHomology, manual curated grRules

49. B-ketoacyl-ACP synthase (3-oxo-octanoyl-ACP) (y002144_EXP_1), EC 2.3.1.41
   258.186 prot_Q6BZV1 [cytoplasm] + 71.1643 prot_Q6C926 [cytoplasm] + carboxyacetyl-ACP [mitochondrion] + H+ [mitochondrion] + hexanoyl-ACP [mitochondrion] => CO2 [mitochondrion] + ACP1 [mitochondrion] + 3-oxo-octanoyl-ACP [mitochondrion]
   Genes: YALI0F30679g and YALI0D14850g
   Evidence: PMID 8412701
   Note: Reaction included due to orthology and bidirectional BLAST with S. cerevisiae gene, added by getModelFromHomology, manual curated grRules

50. 3-oxoacyl-ACP reductase (3-hydroxyoctanoyl-ACP) (y002147_EXP_1), EC 1.1.1.100
   0.0682009 prot_Q6CBC8 [cytoplasm] + H+ [mitochondrion] + NADPH [mitochondrion] + 3-oxo-octanoyl-ACP [mitochondrion] => NADP(+) [mitochondrion] + 3-hydroxyoctanoyl-ACP [mitochondrion]
   Genes: YALI0C19965g
   Evidence: PMID 9388293
   Note: Reaction included due to orthology with S. cerevisiae gene, added by getModelFromHomology

51. 3-oxoacyl-ACP reductase (3-hydroxyoctanoyl-ACP) (y002147_EXP_2), EC 1.1.1.100
   0.0621702 prot_Q6CA49 [cytoplasm] + H+ [mitochondrion] + NADPH [mitochondrion] + 3-oxo-octanoyl-ACP [mitochondrion] => NADP(+) [mitochondrion] + 3-hydroxyoctanoyl-ACP [mitochondrion]
   Genes: YALI0D05929g
   Evidence: PMID 9388293
   Note: Reaction included due to orthology with S. cerevisiae gene, added by getModelFromHomology

52. 3-oxoacyl-ACP reductase (3-hydroxyoctanoyl-ACP) (y002147_EXP_3), EC 1.1.1.100
   0.0639551 prot_Q6BZY3 [cytoplasm] + H+ [mitochondrion] + NADPH [mitochondrion] + 3-oxo-octanoyl-ACP [mitochondrion] => NADP(+) [mitochondrion] + 3-hydroxyoctanoyl-ACP [mitochondrion]
   Genes: YALI0F29975g
   Evidence: PMID 9388293
   Note: Reaction included due to orthology with S. cerevisiae gene, added by getModelFromHomology

53. B-ketoacyl-ACP synthase (3-oxo-octanoyl-ACP) (y002144_EXP_2), EC 2.3.1.41
   258.186 prot_Q6BZV1 [cytoplasm] + 85.2778 prot_Q6C7X2 [cytoplasm] + carboxyacetyl-ACP [mitochondrion] + H+ [mitochondrion] + hexanoyl-ACP [mitochondrion] => CO2 [mitochondrion] + ACP1 [mitochondrion] + 3-oxo-octanoyl-ACP [mitochondrion]
   Genes: YALI0F30679g and YALI0D24629g
   Evidence: PMID 8412701
   Note: Reaction included due to orthology and bidirectional BLAST with S. cerevisiae gene, added by getModelFromHomology, manual curated grRules

54. acetyl-CoA carboxylase, reaction (y000109), EC 6.3.4.14
   5.19298e-05 prot_Q6C416 + 0.000193762 prot_Q6CC91 + acetyl-CoA + ATP + bicarbonate => ADP + H+ + malonyl-CoA + phosphate  (cytoplasm)
   Genes: YALI0E30591g and YALI0C11407g
   KEGG R00742
   Note: Reaction included due to orthology and bidirectional BLAST with S. cerevisiae gene, added by getModelFromHomology

55. fatty-acyl-CoA synthase (n-C16:0CoA) (y002140), EC 2.3.1.86
   0.535514 prot_P34229 + 0.466431 prot_Q6CE16 + acetyl-CoA + 21 H+ + 7 malonyl-CoA + 14 NADPH => 7 CO2 + 7 CoA + 7 H2O + 14 NADP(+) + palmitoyl-CoA  (cytoplasm)
   Genes: YALI0B15059g and YALI0B19382g
   Evidence: PMID 22345606
   Note: Reaction included due to orthology and bidirectional BLAST with S. cerevisiae gene, added by getModelFromHomology

56. fatty-acyl-CoA synthase (n-C18:0CoA) (y002141), EC 2.3.1.86
   0.535514 prot_P34229 + 0.466431 prot_Q6CE16 + acetyl-CoA + 24 H+ + 8 malonyl-CoA + 16 NADPH => 8 CO2 + 8 CoA + 8 H2O + 16 NADP(+) + stearoyl-CoA  (cytoplasm)
   Genes: YALI0B15059g and YALI0B19382g
   Evidence: PMID 22345606
   Note: Reaction included due to orthology and bidirectional BLAST with S. cerevisiae gene, added by getModelFromHomology

57. acyl-CoA oxidase (hexacosanoyl-CoA) (y000122), EC 1.3.3.6
   2.52264 prot_O74936 [cytoplasm] + hexacosanoyl-CoA [peroxisome] + oxygen [peroxisome] => hydrogen peroxide [peroxisome] + trans-hexacos-2-enoyl-CoA [peroxisome]
   Genes: YALI0D24750g

58. fatty acid oxidation (C18:2) (y000381_EXP_1)
   octadec-9-ynoyl-CoA [peroxisome] + 2.53363 prot_F2Z630 [cytoplasm] + 8 CoA [peroxisome] + 8 H2O [peroxisome] + 8 NAD [peroxisome] + 6 oxygen [peroxisome] => 9 acetyl-CoA [peroxisome] + 8 H+ [peroxisome] + 6 hydrogen peroxide [peroxisome] + 8 NADH [peroxisome]
   Genes: YALI0C23859g
   Note: Reaction curated in iYali4.0

59. fatty acid oxidation (C18:2) (y000381_EXP_2)
   octadec-9-ynoyl-CoA [peroxisome] + 2.52264 prot_O74936 [cytoplasm] + 8 CoA [peroxisome] + 8 H2O [peroxisome] + 8 NAD [peroxisome] + 6 oxygen [peroxisome] => 9 acetyl-CoA [peroxisome] + 8 H+ [peroxisome] + 6 hydrogen peroxide [peroxisome] + 8 NADH [peroxisome]
   Genes: YALI0D24750g
   Note: Reaction curated in iYali4.0

60. fatty acid oxidation (C18:2) (y000381_EXP_3)
   octadec-9-ynoyl-CoA [peroxisome] + 2.50977 prot_Q6C6T0 [cytoplasm] + 8 CoA [peroxisome] + 8 H2O [peroxisome] + 8 NAD [peroxisome] + 6 oxygen [peroxisome] => 9 acetyl-CoA [peroxisome] + 8 H+ [peroxisome] + 6 hydrogen peroxide [peroxisome] + 8 NADH [peroxisome]
   Genes: YALI0E06567g
   Note: Reaction curated in iYali4.0

61. fatty acid oxidation (C18:2) (y000381_EXP_4)
   octadec-9-ynoyl-CoA [peroxisome] + 2.56409 prot_F2Z627 [cytoplasm] + 8 CoA [peroxisome] + 8 H2O [peroxisome] + 8 NAD [peroxisome] + 6 oxygen [peroxisome] => 9 acetyl-CoA [peroxisome] + 8 H+ [peroxisome] + 6 hydrogen peroxide [peroxisome] + 8 NADH [peroxisome]
   Genes: YALI0E27654g
   Note: Reaction curated in iYali4.0

62. fatty acid oxidation (C18:2) (y000381_EXP_5)
   octadec-9-ynoyl-CoA [peroxisome] + 2.49909 prot_O74934 [cytoplasm] + 8 CoA [peroxisome] + 8 H2O [peroxisome] + 8 NAD [peroxisome] + 6 oxygen [peroxisome] => 9 acetyl-CoA [peroxisome] + 8 H+ [peroxisome] + 6 hydrogen peroxide [peroxisome] + 8 NADH [peroxisome]
   Genes: YALI0E32835g
   Note: Reaction curated in iYali4.0

63. fatty acid oxidation (C18:2) (y000381_EXP_6)
   octadec-9-ynoyl-CoA [peroxisome] + 3.14642 prot_F2Z6I5 [cytoplasm] + 2.54466 prot_O74935 [cytoplasm] + 1.39241 prot_Q05493 [cytoplasm] + 1.03399 prot_Q6C0S5 [cytoplasm] + 8 CoA [peroxisome] + 8 H2O [peroxisome] + 8 NAD [peroxisome] + 6 oxygen [peroxisome] => 9 acetyl-CoA [peroxisome] + 8 H+ [peroxisome] + 6 hydrogen peroxide [peroxisome] + 8 NADH [peroxisome]
   Genes: YALI0F10857g and YALI0E18568g and YALI0E15378g and YALI0F22121g
   Note: Reaction curated in iYali4.0

64. enoyl-ACP reductase (butanoyl-ACP) (y002151), EC 1.3.1.104
   0.297302 prot_Q6CBE4 [cytoplasm] + H+ [mitochondrion] + NADPH [mitochondrion] + trans-but-2-enoyl-ACP [mitochondrion] => NADP(+) [mitochondrion] + butanoyl-ACP [mitochondrion]
   Genes: YALI0C19624g
   Evidence: PMID 11509667
   Note: Reaction included due to orthology and bidirectional BLAST with S. cerevisiae gene, added by getModelFromHomology

65. enoyl-ACP reductase (hexanoyl-ACP) (y002152), EC 1.3.1.104
   0.297302 prot_Q6CBE4 [cytoplasm] + H+ [mitochondrion] + NADPH [mitochondrion] + trans-hex-2-enoyl-ACP [mitochondrion] => NADP(+) [mitochondrion] + hexanoyl-ACP [mitochondrion]
   Genes: YALI0C19624g
   Evidence: PMID 11509667
   Note: Reaction included due to orthology and bidirectional BLAST with S. cerevisiae gene, added by getModelFromHomology

66. enoyl-ACP reductase (octanoyl-ACP) (y002153), EC 1.3.1.104
   0.297302 prot_Q6CBE4 [cytoplasm] + H+ [mitochondrion] + NADPH [mitochondrion] + trans-oct-2-enoyl-ACP [mitochondrion] => NADP(+) [mitochondrion] + octanoyl-ACP [mitochondrion]
   Genes: YALI0C19624g
   Evidence: PMID 11509667
   Note: Reaction included due to orthology and bidirectional BLAST with S. cerevisiae gene, added by getModelFromHomology

67. acyl-CoA oxidase (palmitoleoyl-CoA) (y002242_EXP_1), EC 1.3.3.6
   2.49909 prot_O74934 [cytoplasm] + oxygen [peroxisome] + palmitoleoyl-CoA [peroxisome] => hydrogen peroxide [peroxisome] + trans-2,cis-9-hexadecadienoyl-CoA [peroxisome]
   Genes: YALI0E32835g
   Evidence: PMID 12697341
   Note: POX2, POX4, POX5

68. acyl-CoA oxidase (palmitoleoyl-CoA) (y002242_EXP_2), EC 1.3.3.6
   2.50977 prot_Q6C6T0 [cytoplasm] + oxygen [peroxisome] + palmitoleoyl-CoA [peroxisome] => hydrogen peroxide [peroxisome] + trans-2,cis-9-hexadecadienoyl-CoA [peroxisome]
   Genes: YALI0E06567g
   Evidence: PMID 12697341
   Note: POX2, POX4, POX5

69. acyl-CoA oxidase (palmitoleoyl-CoA) (y002242_EXP_3), EC 1.3.3.6
   2.52264 prot_O74936 [cytoplasm] + oxygen [peroxisome] + palmitoleoyl-CoA [peroxisome] => hydrogen peroxide [peroxisome] + trans-2,cis-9-hexadecadienoyl-CoA [peroxisome]
   Genes: YALI0D24750g
   Evidence: PMID 12697341
   Note: POX2, POX4, POX5

70. acyl-CoA oxidase (palmitoleoyl-CoA) (y002242_EXP_4), EC 1.3.3.6
   2.53363 prot_F2Z630 [cytoplasm] + oxygen [peroxisome] + palmitoleoyl-CoA [peroxisome] => hydrogen peroxide [peroxisome] + trans-2,cis-9-hexadecadienoyl-CoA [peroxisome]
   Genes: YALI0C23859g
   Evidence: PMID 12697341
   Note: POX2, POX4, POX5

71. acyl-CoA oxidase (palmitoleoyl-CoA) (y002242_EXP_5), EC 1.3.3.6
   2.56409 prot_F2Z627 [cytoplasm] + oxygen [peroxisome] + palmitoleoyl-CoA [peroxisome] => hydrogen peroxide [peroxisome] + trans-2,cis-9-hexadecadienoyl-CoA [peroxisome]
   Genes: YALI0E27654g
   Evidence: PMID 12697341
   Note: POX2, POX4, POX5

72. acyl-CoA oxidase (palmitoleoyl-CoA) (y002242_EXP_6), EC 1.3.3.6
   2.54466 prot_O74935 [cytoplasm] + oxygen [peroxisome] + palmitoleoyl-CoA [peroxisome] => hydrogen peroxide [peroxisome] + trans-2,cis-9-hexadecadienoyl-CoA [peroxisome]
   Genes: YALI0F10857g
   Evidence: PMID 12697341
   Note: POX2, POX4, POX5

73. acyl-CoA oxidase (oleoyl-CoA) (y002245_EXP_1), EC 1.3.3.6
   2.49909 prot_O74934 [cytoplasm] + oleoyl-CoA [peroxisome] + oxygen [peroxisome] => hydrogen peroxide [peroxisome] + trans-2,cis-9-octadecadienoyl-CoA [peroxisome]
   Genes: YALI0E32835g
   Evidence: PMID 12697341
   Note: POX2, POX4, POX5

74. acyl-CoA oxidase (oleoyl-CoA) (y002245_EXP_2), EC 1.3.3.6
   2.50977 prot_Q6C6T0 [cytoplasm] + oleoyl-CoA [peroxisome] + oxygen [peroxisome] => hydrogen peroxide [peroxisome] + trans-2,cis-9-octadecadienoyl-CoA [peroxisome]
   Genes: YALI0E06567g
   Evidence: PMID 12697341
   Note: POX2, POX4, POX5

75. acyl-CoA oxidase (oleoyl-CoA) (y002245_EXP_3), EC 1.3.3.6
   2.52264 prot_O74936 [cytoplasm] + oleoyl-CoA [peroxisome] + oxygen [peroxisome] => hydrogen peroxide [peroxisome] + trans-2,cis-9-octadecadienoyl-CoA [peroxisome]
   Genes: YALI0D24750g
   Evidence: PMID 12697341
   Note: POX2, POX4, POX5